Metabolic pathways - Actinomadura graeca (part 1 of 6)
KEGG pathway agra01100
Organism: Actinomadura graeca (Prokaryotes > Bacteria > Actinomycetota > Actinomadura)
Projected from a reference pathway through KEGG orthologs, so not all of it need apply to this organism.
Only part of this genome's gene assignments is listed here.
Class: Pathway map

[Citrate cycle (TCA cycle, Krebs cycle) (module M00009, complete in this genome)]
Step 1: Acetyl-CoA + Oxaloacetate <=> Citrate. Citrate + CoA <=> Acetyl-CoA + H2O + Oxaloacetate (R00351, EC 2.3.3.1, 2.3.3.3). Catalysed by citrate synthase: AGRA3207_001214, AGRA3207_001906, AGRA3207_005380, AGRA3207_007610; citrate (Re)-synthase: AGRA3207_001215.
Step 2: Citrate <=> Isocitrate. Citrate <=> cis-Aconitate + H2O (R01325, EC 4.2.1.3). Catalysed by aconitate hydratase: AGRA3207_001317. Then: Isocitrate <=> cis-Aconitate + H2O (R01900, EC 4.2.1.3). Catalysed by aconitate hydratase: AGRA3207_001317. Alternatively: Citrate <=> Isocitrate (R01324, EC 4.2.1.3). Catalysed by aconitate hydratase: AGRA3207_001317.
Step 3: Isocitrate <=> 2-Oxoglutarate. Isocitrate + NADP+ <=> Oxalosuccinate + NADPH + H+ (R01899, EC 1.1.1.42). Catalysed by isocitrate dehydrogenase: AGRA3207_003090. Then: Oxalosuccinate <=> 2-Oxoglutarate + CO2 (R00268, EC 1.1.1.42). Catalysed by isocitrate dehydrogenase: AGRA3207_003090. Alternatively: Isocitrate + NADP+ <=> 2-Oxoglutarate + CO2 + NADPH + H+ (R00267, EC 1.1.1.42). Catalysed by isocitrate dehydrogenase: AGRA3207_003090.
Step 4: 2-Oxoglutarate + Enzyme N6-(lipoyl)lysine => [Dihydrolipoyllysine-residue succinyltransferase] S-succinyldihydrolipoyllysine. 2-Oxoglutarate + Thiamin diphosphate <=> 3-Carboxy-1-hydroxypropyl-ThPP + CO2 (R00621, EC 1.2.4.2). Catalysed by multifunctional 2-oxoglutarate metabolism enzyme: AGRA3207_006045. Then: 3-Carboxy-1-hydroxypropyl-ThPP + Enzyme N6-(lipoyl)lysine <=> [Dihydrolipoyllysine-residue succinyltransferase] S-succinyldihydrolipoyllysine + Thiamin diphosphate (R03316, EC 1.2.4.2). Catalysed by multifunctional 2-oxoglutarate metabolism enzyme: AGRA3207_006045. Alternatively: 2-Oxoglutarate + Enzyme N6-(lipoyl)lysine <=> [Dihydrolipoyllysine-residue succinyltransferase] S-succinyldihydrolipoyllysine + CO2 (R01700, EC 1.2.4.2). Catalysed by multifunctional 2-oxoglutarate metabolism enzyme: AGRA3207_006045.
Step 5: [Dihydrolipoyllysine-residue succinyltransferase] S-succinyldihydrolipoyllysine => Succinyl-CoA + Enzyme N6-(dihydrolipoyl)lysine. Succinyl-CoA + Enzyme N6-(dihydrolipoyl)lysine <=> CoA + [Dihydrolipoyllysine-residue succinyltransferase] S-succinyldihydrolipoyllysine (R02570, EC 2.3.1.61). Catalysed by multifunctional 2-oxoglutarate metabolism enzyme: AGRA3207_006045.
Step 6: Enzyme N6-(dihydrolipoyl)lysine <=> Enzyme N6-(lipoyl)lysine. Enzyme N6-(dihydrolipoyl)lysine + NAD+ <=> Enzyme N6-(lipoyl)lysine + NADH + H+ (R07618, EC 1.8.1.4). Catalysed by dihydrolipoyl dehydrogenase: lpdA (AGRA3207_002497), lpdA (AGRA3207_006700).
Alternative to steps 4-5: 2-Oxoglutarate <=> Succinyl-CoA. 2 Reduced ferredoxin + Succinyl-CoA + CO2 + 2 H+ <=> 2 Oxidized ferredoxin + 2-Oxoglutarate + CoA (R01197, EC 1.2.7.11, 1.2.7.3). Catalysed by 2-oxoglutarate/2-oxoacid ferredoxin oxidoreductase subunit alpha: AGRA3207_004776; 2-oxoglutarate/2-oxoacid ferredoxin oxidoreductase subunit beta: AGRA3207_004775.
Step 7: Succinyl-CoA <=> Succinate. ATP + Succinate + CoA <=> ADP + Orthophosphate + Succinyl-CoA (R00405, EC 6.2.1.5). Catalysed by succinyl-CoA synthetase alpha subunit: sucD (AGRA3207_003100); succinyl-CoA synthetase beta subunit: sucC (AGRA3207_003101).
Step 8: Succinate <=> Fumarate. Quinone + Succinate <=> Hydroquinone + Fumarate (R02164, EC 1.3.5.1). Catalysed by succinate dehydrogenase flavoprotein subunit: AGRA3207_005806, AGRA3207_005816; succinate dehydrogenase iron-sulfur subunit: AGRA3207_005807, AGRA3207_005815; succinate dehydrogenase cytochrome b subunit: AGRA3207_005817.
Step 9: Fumarate <=> (S)-Malate. (S)-Malate <=> Fumarate + H2O (R01082, EC 4.2.1.2). Catalysed by fumarate hydratase, class I: AGRA3207_005765; fumarate hydratase, class II: AGRA3207_005763.
Step 10: (S)-Malate <=> Oxaloacetate. (S)-Malate + NAD+ <=> Oxaloacetate + NADH + H+ (R00342, EC 1.1.1.37). Catalysed by malate dehydrogenase: AGRA3207_003089.

[Valine/isoleucine biosynthesis, pyruvate => valine / 2-oxobutanoate => isoleucine (module M00019, complete in this genome)]
Step 1: Pyruvate <=> (S)-2-Acetolactate. (S)-2-Acetolactate + CO2 <=> 2 Pyruvate (R00226, EC 2.2.1.6). Catalysed by acetolactate synthase I/III small subunit: ilvN (AGRA3207_006201).
Step 2: (S)-2-Acetolactate <=> 3-Hydroxy-3-methyl-2-oxobutanoic acid (R05071, EC 1.1.1.86). Catalysed by ketol-acid reductoisomerase: ilvC (AGRA3207_006202).
Step 3: 3-Hydroxy-3-methyl-2-oxobutanoic acid => (R)-2,3-Dihydroxy-3-methylbutanoate. (R)-2,3-Dihydroxy-3-methylbutanoate + NADP+ <=> 3-Hydroxy-3-methyl-2-oxobutanoic acid + NADPH + H+ (R04440, EC 1.1.1.86). Catalysed by ketol-acid reductoisomerase: ilvC.
Alternative to steps 2-3: (S)-2-Acetolactate => (R)-2,3-Dihydroxy-3-methylbutanoate. (R)-2,3-Dihydroxy-3-methylbutanoate + NADP+ <=> (S)-2-Acetolactate + NADPH + H+ (R04439, EC 1.1.1.86). Catalysed by ketol-acid reductoisomerase: ilvC.
Step 4: (R)-2,3-Dihydroxy-3-methylbutanoate <=> 3-Methyl-2-oxobutanoic acid. (R)-2,3-Dihydroxy-3-methylbutanoate <=> 3-Methyl-2-oxobutanoic acid + H2O (R04441, EC 4.2.1.9). Catalysed by dihydroxy-acid dehydratase: ilvD (AGRA3207_001837).
Step 5: 3-Methyl-2-oxobutanoic acid <=> L-Valine. Reaction R01214.
Step 6: New starting compound: 2-Oxobutanoate <=> (S)-2-Aceto-2-hydroxybutanoate. Pyruvate + 2-Oxobutanoate <=> (S)-2-Aceto-2-hydroxybutanoate + CO2 (R08648, EC 2.2.1.6). Catalysed by acetolactate synthase I/III small subunit: ilvN.
Step 7: (S)-2-Aceto-2-hydroxybutanoate <=> (R)-3-Hydroxy-3-methyl-2-oxopentanoate (R05069, EC 1.1.1.86). Catalysed by ketol-acid reductoisomerase: ilvC.
Step 8: (R)-3-Hydroxy-3-methyl-2-oxopentanoate => (R)-2,3-Dihydroxy-3-methylpentanoate. (R)-2,3-Dihydroxy-3-methylpentanoate + NADP+ <=> (R)-3-Hydroxy-3-methyl-2-oxopentanoate + NADPH + H+ (R05068, EC 1.1.1.86). Catalysed by ketol-acid reductoisomerase: ilvC.
Step 9: (R)-2,3-Dihydroxy-3-methylpentanoate <=> (S)-3-Methyl-2-oxopentanoic acid. (R)-2,3-Dihydroxy-3-methylpentanoate <=> (S)-3-Methyl-2-oxopentanoic acid + H2O (R05070, EC 4.2.1.9). Catalysed by dihydroxy-acid dehydratase: ilvD.
Step 10: (S)-3-Methyl-2-oxopentanoic acid <=> L-Isoleucine. Reaction R02199.

[C5 isoprenoid biosynthesis, non-mevalonate pathway (module M00096, complete in this genome)]
Step 1: D-Glyceraldehyde 3-phosphate + Pyruvate <=> 1-Deoxy-D-xylulose 5-phosphate. Pyruvate + D-Glyceraldehyde 3-phosphate <=> 1-Deoxy-D-xylulose 5-phosphate + CO2 (R05636, EC 2.2.1.7). Catalysed by 1-deoxy-D-xylulose-5-phosphate synthase: AGRA3207_001307.
Step 2: 1-Deoxy-D-xylulose 5-phosphate <=> 2-C-Methyl-D-erythritol 4-phosphate. 2-C-Methyl-D-erythritol 4-phosphate + NADP+ <=> 1-Deoxy-D-xylulose 5-phosphate + NADPH + H+ (R05688, EC 1.1.1.267). Catalysed by 1-deoxy-D-xylulose-5-phosphate reductoisomerase: AGRA3207_006342.
Step 3: 2-C-Methyl-D-erythritol 4-phosphate <=> 4-(Cytidine 5'-diphospho)-2-C-methyl-D-erythritol. 2-C-Methyl-D-erythritol 4-phosphate + CTP <=> 4-(Cytidine 5'-diphospho)-2-C-methyl-D-erythritol + Diphosphate (R05633, EC 2.7.7.60). Catalysed by 2-C-methyl-D-erythritol 4-phosphate cytidylyltransferase: ispD (AGRA3207_002998).
Step 4: 4-(Cytidine 5'-diphospho)-2-C-methyl-D-erythritol <=> 2-Phospho-4-(cytidine 5'-diphospho)-2-C-methyl-D-erythritol. 4-(Cytidine 5'-diphospho)-2-C-methyl-D-erythritol + ATP <=> 2-Phospho-4-(cytidine 5'-diphospho)-2-C-methyl-D-erythritol + ADP (R05634, EC 2.7.1.148). Catalysed by 4-diphosphocytidyl-2-C-methyl-D-erythritol kinase: AGRA3207_005653.
Step 5: 2-Phospho-4-(cytidine 5'-diphospho)-2-C-methyl-D-erythritol <=> 2-C-Methyl-D-erythritol 2,4-cyclodiphosphate. 2-Phospho-4-(cytidine 5'-diphospho)-2-C-methyl-D-erythritol <=> 2-C-Methyl-D-erythritol 2,4-cyclodiphosphate + CMP (R05637, EC 4.6.1.12). Catalysed by 2-C-methyl-D-erythritol 2,4-cyclodiphosphate synthase: AGRA3207_005281.
Step 6: 2-C-Methyl-D-erythritol 2,4-cyclodiphosphate <=> 1-Hydroxy-2-methyl-2-butenyl 4-diphosphate. 2-C-Methyl-D-erythritol 2,4-cyclodiphosphate + 2 Reduced ferredoxin <=> 1-Hydroxy-2-methyl-2-butenyl 4-diphosphate + H2O + 2 Oxidized ferredoxin (R08689, EC 1.17.7.1). Catalysed by (E)-4-hydroxy-3-methylbut-2-enyl-diphosphate synthase: ispG (AGRA3207_006344). Alternatively: 1-Hydroxy-2-methyl-2-butenyl 4-diphosphate + H2O + Oxidized flavodoxin <=> 2-C-Methyl-D-erythritol 2,4-cyclodiphosphate + Reduced flavodoxin (R10859, EC 1.17.7.3). Catalysed by (E)-4-hydroxy-3-methylbut-2-enyl-diphosphate synthase: ispG.
Step 7: 1-Hydroxy-2-methyl-2-butenyl 4-diphosphate <=> Isopentenyl diphosphate. 1-Hydroxy-2-methyl-2-butenyl 4-diphosphate + 2 Reduced ferredoxin + 2 H+ <=> Isopentenyl diphosphate + 2 Oxidized ferredoxin + H2O (R05884, EC 1.17.7.4). Catalysed by 4-hydroxy-3-methylbut-2-en-1-yl diphosphate reductase: AGRA3207_005780.
Step 8: Isopentenyl diphosphate <=> Dimethylallyl diphosphate (R01123, EC 5.3.3.2). Catalysed by isopentenyl-diphosphate Delta-isomerase: idi (AGRA3207_001308).

[De novo purine biosynthesis, PRPP + glutamine => IMP (module M00048, complete in this genome)]
Step 1: 5-Phospho-alpha-D-ribose 1-diphosphate + L-Glutamine <=> 5-Phosphoribosylamine. Reaction R01072.
Step 2: 5-Phosphoribosylamine <=> 5'-Phosphoribosylglycinamide. ATP + 5-Phosphoribosylamine + Glycine <=> ADP + Orthophosphate + 5'-Phosphoribosylglycinamide (R04144, EC 6.3.4.13). Catalysed by phosphoribosylamine---glycine ligase: purD (AGRA3207_003905).
Step 3: 5'-Phosphoribosylglycinamide <=> 5'-Phosphoribosyl-N-formylglycinamide. 10-Formyltetrahydrofolate + 5'-Phosphoribosylglycinamide <=> Tetrahydrofolate + 5'-Phosphoribosyl-N-formylglycinamide (R04325, EC 2.1.2.2). Catalysed by phosphoribosylglycinamide formyltransferase 1: AGRA3207_003097.
Step 4: 5'-Phosphoribosyl-N-formylglycinamide <=> 2-(Formamido)-N1-(5'-phosphoribosyl)acetamidine. ATP + 5'-Phosphoribosyl-N-formylglycinamide + L-Glutamine + H2O <=> ADP + Orthophosphate + 2-(Formamido)-N1-(5'-phosphoribosyl)acetamidine + L-Glutamate (R04463, EC 6.3.5.3). Catalysed by phosphoribosylformylglycinamidine synthase subunit PurS: purS (AGRA3207_003790); phosphoribosylformylglycinamidine synthase subunit PurQ / glutaminase: purQ (AGRA3207_003788); phosphoribosylformylglycinamidine synthase subunit PurL: purL (AGRA3207_003787).
Step 5: 2-(Formamido)-N1-(5'-phosphoribosyl)acetamidine <=> Aminoimidazole ribotide. Reaction R04208.
Step 6: Aminoimidazole ribotide <=> 5-Carboxyamino-1-(5-phospho-D-ribosyl)imidazole. Reaction R07404.
Step 7: 5-Carboxyamino-1-(5-phospho-D-ribosyl)imidazole <=> 1-(5-Phospho-D-ribosyl)-5-amino-4-imidazolecarboxylate (R07405, EC 5.4.99.18). Catalysed by 5-(carboxyamino)imidazole ribonucleotide mutase: purE (AGRA3207_003008).
Step 8: 1-(5-Phospho-D-ribosyl)-5-amino-4-imidazolecarboxylate <=> 1-(5'-Phosphoribosyl)-5-amino-4-(N-succinocarboxamide)-imidazole. ATP + 1-(5-Phospho-D-ribosyl)-5-amino-4-imidazolecarboxylate + L-Aspartate <=> ADP + Orthophosphate + 1-(5'-Phosphoribosyl)-5-amino-4-(N-succinocarboxamide)-imidazole (R04591, EC 6.3.2.6). Catalysed by phosphoribosylaminoimidazole-succinocarboxamide synthase: AGRA3207_003908.
Step 9: 1-(5'-Phosphoribosyl)-5-amino-4-(N-succinocarboxamide)-imidazole <=> 1-(5'-Phosphoribosyl)-5-amino-4-imidazolecarboxamide. Reaction R04559.
Step 10: 1-(5'-Phosphoribosyl)-5-amino-4-imidazolecarboxamide <=> 1-(5'-Phosphoribosyl)-5-formamido-4-imidazolecarboxamide. 10-Formyltetrahydrofolate + 1-(5'-Phosphoribosyl)-5-amino-4-imidazolecarboxamide <=> Tetrahydrofolate + 1-(5'-Phosphoribosyl)-5-formamido-4-imidazolecarboxamide (R04560, EC 2.1.2.3). Catalysed by phosphoribosylaminoimidazolecarboxamide formyltransferase / IMP cyclohydrolase: purH (AGRA3207_003096).
Step 11: 1-(5'-Phosphoribosyl)-5-formamido-4-imidazolecarboxamide <=> IMP. IMP + H2O <=> 1-(5'-Phosphoribosyl)-5-formamido-4-imidazolecarboxamide (R01127, EC 3.5.4.10). Catalysed by phosphoribosylaminoimidazolecarboxamide formyltransferase / IMP cyclohydrolase: purH.

[Glyoxylate cycle (module M00012, complete in this genome)]
Step 1: Acetyl-CoA + Oxaloacetate <=> Citrate. Reaction R00351 (AGRA3207_001214, AGRA3207_001906, AGRA3207_005380, AGRA3207_007610, AGRA3207_001215), as in step 1 of module M00009.
Step 2: Citrate <=> cis-Aconitate. Reaction R01325 (AGRA3207_001317), as in step 2 of module M00009.
Step 3: cis-Aconitate <=> Isocitrate. Reaction R01900 (AGRA3207_001317), as in step 2 of module M00009.
Step 4: Isocitrate <=> Glyoxylate. Isocitrate <=> Succinate + Glyoxylate (R00479, EC 4.1.3.1). Catalysed by isocitrate/methylisocitrate lyase: aceA (AGRA3207_007815).
Step 5: Acetyl-CoA + Glyoxylate <=> (S)-Malate. (S)-Malate + CoA <=> Acetyl-CoA + H2O + Glyoxylate (R00472, EC 2.3.3.9). Catalysed by malate synthase: aceB (AGRA3207_003564), AGRA3207_006484.
Step 6: (S)-Malate <=> Oxaloacetate. Reaction R00342 (AGRA3207_003089), as in step 10 of module M00009.

[Gluconeogenesis, oxaloacetate => fructose-6P (module M00003, complete in this genome)]
Step 1: Oxaloacetate <=> Phosphoenolpyruvate. GTP + Oxaloacetate <=> GDP + Phosphoenolpyruvate + CO2 (R00431, EC 4.1.1.32). Catalysed by phosphoenolpyruvate carboxykinase (GTP): AGRA3207_007009. Alternatively: ITP + Oxaloacetate <=> IDP + Phosphoenolpyruvate + CO2 (R00726, EC 4.1.1.32). Catalysed by phosphoenolpyruvate carboxykinase (GTP): AGRA3207_007009.
Step 2: Phosphoenolpyruvate <=> 2-Phospho-D-glycerate. 2-Phospho-D-glycerate <=> Phosphoenolpyruvate + H2O (R00658, EC 4.2.1.11). Catalysed by enolase 1/2/3: eno (AGRA3207_005700).
Step 3: 2-Phospho-D-glycerate <=> 3-Phospho-D-glycerate. Reaction R01518.
Step 4: 3-Phospho-D-glycerate <=> 3-Phospho-D-glyceroyl phosphate. Reaction R01512.
Step 5: 3-Phospho-D-glyceroyl phosphate <=> D-Glyceraldehyde 3-phosphate. D-Glyceraldehyde 3-phosphate + Orthophosphate + NAD+ <=> 3-Phospho-D-glyceroyl phosphate + NADH + H+ (R01061, EC 1.2.1.12). Catalysed by glyceraldehyde 3-phosphate dehydrogenase (phosphorylating): gap (AGRA3207_000644).
Step 6: D-Glyceraldehyde 3-phosphate <=> Glycerone phosphate. Reaction R01015.
Step 7: Glycerone phosphate + D-Glyceraldehyde 3-phosphate <=> D-Fructose 1,6-bisphosphate. D-Fructose 1,6-bisphosphate <=> Glycerone phosphate + D-Glyceraldehyde 3-phosphate (R01068, EC 4.1.2.13). Catalysed by fructose-bisphosphate aldolase, class II: fbaA (AGRA3207_003891).
Step 8: D-Fructose 1,6-bisphosphate <=> D-Fructose 6-phosphate. D-Fructose 1,6-bisphosphate + H2O <=> D-Fructose 6-phosphate + Orthophosphate (R00762, EC 3.1.3.11). Catalysed by fructose-1,6-bisphosphatase II: glpX (AGRA3207_005775).

[Glycolysis (Embden-Meyerhof pathway), glucose => pyruvate (module M00001, complete in this genome)]
Step 1: alpha-D-Glucose <=> alpha-D-Glucose 6-phosphate. ATP + alpha-D-Glucose <=> ADP + alpha-D-Glucose 6-phosphate (R01786, EC 2.7.1.2). Catalysed by glucokinase: glk (AGRA3207_001332); glucokinase: AGRA3207_005739, AGRA3207_006762.
Step 2: alpha-D-Glucose 6-phosphate <=> D-Fructose 6-phosphate (R13199, EC 5.3.1.9). Catalysed by glucose-6-phosphate isomerase: AGRA3207_000620, AGRA3207_000621.
Step 3: D-Fructose 6-phosphate <=> D-Fructose 1,6-bisphosphate. Reaction R00756 or R05805.
Step 4: D-Fructose 1,6-bisphosphate <=> Glycerone phosphate + D-Glyceraldehyde 3-phosphate. Reaction R01068 (fbaA), as in step 7 of module M00003.
Step 5: Glycerone phosphate <=> D-Glyceraldehyde 3-phosphate. Reaction R01015.
Step 6: D-Glyceraldehyde 3-phosphate <=> 3-Phospho-D-glyceroyl phosphate. Reaction R01061 (gap), as in step 5 of module M00003.
Step 7: 3-Phospho-D-glyceroyl phosphate <=> 3-Phospho-D-glycerate. Reaction R01512.
Step 8: 3-Phospho-D-glycerate <=> 2-Phospho-D-glycerate. Reaction R01518.
Step 9: 2-Phospho-D-glycerate <=> Phosphoenolpyruvate. Reaction R00658 (eno), as in step 2 of module M00003.
Step 10: Phosphoenolpyruvate <=> Pyruvate. ATP + Pyruvate <=> ADP + Phosphoenolpyruvate (R00200, EC 2.7.1.40). Catalysed by pyruvate kinase: pyk (AGRA3207_006951).

[Purine degradation, xanthine => urea (module M00546, complete in this genome)]
Step 1: Xanthine <=> Urate. Xanthine + NAD+ + H2O <=> Urate + NADH + H+ (R02103, EC 1.17.1.4). Catalysed by xanthine dehydrogenase YagT iron-sulfur-binding subunit: AGRA3207_002478, AGRA3207_004563.
Step 2: Urate <=> 5-Hydroxyisourate. Urate + Oxygen + H2O <=> 5-Hydroxyisourate + Hydrogen peroxide (R02106, EC 1.7.3.3). Catalysed by urate oxidase: pucL (AGRA3207_006116).
Step 3: 5-Hydroxyisourate <=> 5-Hydroxy-2-oxo-4-ureido-2,5-dihydro-1H-imidazole-5-carboxylate. 5-Hydroxyisourate + H2O <=> 5-Hydroxy-2-oxo-4-ureido-2,5-dihydro-1H-imidazole-5-carboxylate (R06601, EC 3.5.2.17). Catalysed by 5-hydroxyisourate hydrolase: uraH (AGRA3207_006115).
Step 4: 5-Hydroxy-2-oxo-4-ureido-2,5-dihydro-1H-imidazole-5-carboxylate <=> (S)-Allantoin. 5-Hydroxy-2-oxo-4-ureido-2,5-dihydro-1H-imidazole-5-carboxylate <=> (S)-Allantoin + CO2 (R06604, EC 4.1.1.97). Catalysed by 2-oxo-4-hydroxy-4-carboxy-5-ureidoimidazoline decarboxylase: uraD (AGRA3207_006114).
Step 5: (S)-Allantoin <=> Allantoate. (S)-Allantoin + H2O <=> Allantoate (R02425, EC 3.5.2.5). Catalysed by allantoinase: allB (AGRA3207_006121).
Step 6: Allantoate <=> Urea. Allantoate + H2O <=> (S)-Ureidoglycolate + Urea (R02422, EC 3.5.3.4). Catalysed by allantoicase: alc (AGRA3207_006122).

[Ornithine biosynthesis, glutamate => ornithine (module M00028, complete in this genome)]
Step 1: L-Glutamate <=> N-Acetyl-L-glutamate. Acetyl-CoA + L-Glutamate <=> CoA + N-Acetyl-L-glutamate (R00259, EC 2.3.1.1). Catalysed by glutamate N-acetyltransferase / amino-acid N-acetyltransferase: argJ (AGRA3207_000701).
Step 2: N-Acetyl-L-glutamate <=> N-Acetyl-L-glutamate 5-phosphate. ATP + N-Acetyl-L-glutamate <=> ADP + N-Acetyl-L-glutamate 5-phosphate (R02649, EC 2.7.2.8). Catalysed by acetylglutamate kinase: argB (AGRA3207_000700).
Step 3: N-Acetyl-L-glutamate 5-phosphate <=> N-Acetyl-L-glutamate 5-semialdehyde. Reaction R03443.
Step 4: N-Acetyl-L-glutamate 5-semialdehyde <=> N-Acetylornithine. N-Acetylornithine + 2-Oxoglutarate <=> N-Acetyl-L-glutamate 5-semialdehyde + L-Glutamate (R02283, EC 2.6.1.11). Catalysed by acetylornithine/N-succinyldiaminopimelate aminotransferase: AGRA3207_000699.
Step 5: N-Acetylornithine <=> L-Ornithine. N-Acetylornithine + H2O <=> Acetate + L-Ornithine (R00669, EC 3.5.1.16). Catalysed by acetylornithine deacetylase: AGRA3207_006619. Alternatively: N-Acetylornithine + L-Glutamate <=> L-Ornithine + N-Acetyl-L-glutamate (R02282, EC 2.3.1.35). Catalysed by glutamate N-acetyltransferase / amino-acid N-acetyltransferase: argJ.

[Lysine biosynthesis, succinyl-DAP pathway, aspartate => lysine (module M00016, complete in this genome)]
Step 1: L-Aspartate <=> 4-Phospho-L-aspartate. Reaction R00480.
Step 2: 4-Phospho-L-aspartate <=> L-Aspartate 4-semialdehyde. Reaction R02291.
Step 3: L-Aspartate 4-semialdehyde <=> (2S,4S)-4-Hydroxy-2,3,4,5-tetrahydrodipicolinate. L-Aspartate 4-semialdehyde + Pyruvate <=> (2S,4S)-4-Hydroxy-2,3,4,5-tetrahydrodipicolinate + H2O (R10147, EC 4.3.3.7). Catalysed by 4-hydroxy-tetrahydrodipicolinate synthase: AGRA3207_005580.
Step 4: (2S,4S)-4-Hydroxy-2,3,4,5-tetrahydrodipicolinate <=> 2,3,4,5-Tetrahydrodipicolinate. Reaction R04198 or R04199.
Step 5: 2,3,4,5-Tetrahydrodipicolinate <=> N-Succinyl-2-L-amino-6-oxoheptanedioate. Reaction R04365.
Step 6: N-Succinyl-2-L-amino-6-oxoheptanedioate <=> N-Succinyl-LL-2,6-diaminoheptanedioate. N-Succinyl-LL-2,6-diaminoheptanedioate + 2-Oxoglutarate <=> N-Succinyl-2-L-amino-6-oxoheptanedioate + L-Glutamate (R04475, EC 2.6.1.17). Catalysed by acetylornithine/N-succinyldiaminopimelate aminotransferase: AGRA3207_000699.
Step 7: N-Succinyl-LL-2,6-diaminoheptanedioate <=> LL-2,6-Diaminoheptanedioate. N-Succinyl-LL-2,6-diaminoheptanedioate + H2O <=> Succinate + LL-2,6-Diaminoheptanedioate (R02734, EC 3.5.1.18). Catalysed by succinyl-diaminopimelate desuccinylase: AGRA3207_005881.
Step 8: LL-2,6-Diaminoheptanedioate <=> meso-2,6-Diaminoheptanedioate (R02735, EC 5.1.1.7). Catalysed by diaminopimelate epimerase: AGRA3207_006472.
Step 9: meso-2,6-Diaminoheptanedioate <=> L-Lysine. meso-2,6-Diaminoheptanedioate <=> L-Lysine + CO2 (R00451, EC 4.1.1.20). Catalysed by diaminopimelate decarboxylase: lysA (AGRA3207_002683), AGRA3207_003544.

[Tryptophan biosynthesis, chorismate => tryptophan (module M00023, complete in this genome)]
Step 1: Chorismate <=> Anthranilate. Reaction R00985 or R00986.
Step 2: Anthranilate <=> N-(5-Phospho-D-ribosyl)anthranilate. N-(5-Phospho-D-ribosyl)anthranilate + Diphosphate <=> Anthranilate + 5-Phospho-alpha-D-ribose 1-diphosphate (R01073, EC 2.4.2.18). Catalysed by anthranilate phosphoribosyltransferase: trpD (AGRA3207_006742).
Step 3: N-(5-Phospho-D-ribosyl)anthranilate <=> 1-(2-Carboxyphenylamino)-1-deoxy-D-ribulose 5-phosphate (R03509, EC 5.3.1.24). Catalysed by phosphoribosyl isomerase A: priA (AGRA3207_006919).
Step 4: 1-(2-Carboxyphenylamino)-1-deoxy-D-ribulose 5-phosphate <=> Indoleglycerol phosphate. 1-(2-Carboxyphenylamino)-1-deoxy-D-ribulose 5-phosphate <=> Indoleglycerol phosphate + CO2 + H2O (R03508, EC 4.1.1.48). Catalysed by indole-3-glycerol phosphate synthase: trpC (AGRA3207_006936).
Step 5: Indoleglycerol phosphate <=> L-Tryptophan. L-Serine + Indoleglycerol phosphate <=> L-Tryptophan + D-Glyceraldehyde 3-phosphate + H2O (R02722, EC 4.2.1.20). Catalysed by tryptophan synthase beta chain: trpB (AGRA3207_006937).

[Biotin biosynthesis, pimeloyl-ACP/CoA => biotin (module M00123, complete in this genome)]
Step 1: Pimeloyl-[acyl-carrier protein] <=> 8-Amino-7-oxononanoate. Pimeloyl-[acyl-carrier protein] + L-Alanine <=> 8-Amino-7-oxononanoate + Acyl-carrier protein + CO2 (R10124, EC 2.3.1.47). Catalysed by 8-amino-7-oxononanoate synthase: AGRA3207_006024.
Step 2: New starting compound: Pimeloyl-CoA <=> 8-Amino-7-oxononanoate. Pimeloyl-CoA + L-Alanine <=> 8-Amino-7-oxononanoate + CoA + CO2 (R03210, EC 2.3.1.47). Catalysed by 8-amino-7-oxononanoate synthase: AGRA3207_006024.
Step 3: 8-Amino-7-oxononanoate <=> 7,8-Diaminononanoate. Reaction R03231.
Step 4: 7,8-Diaminononanoate <=> Dethiobiotin. ATP + 7,8-Diaminononanoate + CO2 <=> ADP + Orthophosphate + Dethiobiotin (R03182, EC 6.3.3.3). Catalysed by dethiobiotin synthetase: bioD (AGRA3207_006020).
Step 5: Dethiobiotin <=> Biotin. Dethiobiotin + Sulfur donor + 2 S-Adenosyl-L-methionine + 2 e- + 2 H+ <=> Biotin + 2 L-Methionine + 2 5'-Deoxyadenosine (R01078, EC 2.8.1.6). Catalysed by biotin synthase: bioB (AGRA3207_000632), bioB (AGRA3207_006021).

[Glycine cleavage system (module M00621, complete in this genome)]
Step 1: Glycine + Lipoylprotein <=> [Protein]-S8-aminomethyldihydrolipoyllysine + CO2 (R03425, EC 1.4.4.2). Catalysed by glycine cleavage system P protein (glycine dehydrogenase): gcvP (AGRA3207_000105).
Step 2: [Protein]-S8-aminomethyldihydrolipoyllysine + Tetrahydrofolate <=> Dihydrolipoylprotein + 5,10-Methylenetetrahydrofolate + Ammonia (R04125, EC 2.1.2.10). Catalysed by glycine cleavage system T protein (aminomethyltransferase): gcvT (AGRA3207_002552).
Step 3: Dihydrolipoylprotein <=> Lipoylprotein. Dihydrolipoylprotein + NAD+ <=> Lipoylprotein + NADH + H+ (R03815, EC 1.8.1.4). Catalysed by dihydrolipoyl dehydrogenase: lpdA.
Step 4: From the substrate of step 2: Glycine + Tetrahydrofolate <=> Ammonia + 5,10-Methylenetetrahydrofolate. Glycine + Tetrahydrofolate + NAD+ <=> 5,10-Methylenetetrahydrofolate + Ammonia + CO2 + NADH + H+ (R01221, EC 1.4.1.27). Catalysed by glycine cleavage system P protein (glycine dehydrogenase): gcvP; dihydrolipoyl dehydrogenase: lpdA; glycine cleavage system T protein (aminomethyltransferase): gcvT; glycine cleavage system H protein: gcvH (AGRA3207_002553).

[Ornithine-ammonia cycle (module M00978, complete in this genome)]
Step 1: Ammonia <=> L-Glutamine. ATP + L-Glutamate + Ammonia <=> ADP + Orthophosphate + L-Glutamine (R00253, EC 6.3.1.2). Catalysed by glutamine synthetase: AGRA3207_001043, AGRA3207_001494, AGRA3207_001805, AGRA3207_003662, AGRA3207_006675, glnA (AGRA3207_006691).
Step 2: L-Glutamine <=> Carbamoyl phosphate. 2 ATP + L-Glutamine + HCO3- + H2O <=> 2 ADP + Orthophosphate + L-Glutamate + Carbamoyl phosphate (R00575, EC 6.3.5.5). Catalysed by carbamoyl-phosphate synthase large subunit: carB (AGRA3207_003472), carB (AGRA3207_006804); carbamoyl-phosphate synthase small subunit: carA (AGRA3207_003471), carA (AGRA3207_006803).
Step 3: Carbamoyl phosphate <=> L-Citrulline. Carbamoyl phosphate + L-Ornithine <=> Orthophosphate + L-Citrulline (R01398, EC 2.1.3.3). Catalysed by ornithine carbamoyltransferase: argF (AGRA3207_000698).
Step 4: L-Citrulline <=> N-(L-Arginino)succinate. Reaction R01954.
Step 5: N-(L-Arginino)succinate <=> L-Arginine. N-(L-Arginino)succinate <=> Fumarate + L-Arginine (R01086, EC 4.3.2.1). Catalysed by argininosuccinate lyase: argH (AGRA3207_000695).
Step 6: L-Arginine <=> CO2 + Ammonia. Reaction R13308.

[C10-C20 isoprenoid biosynthesis, bacteria (module M00364, complete in this genome)]
Step 1: Dimethylallyl diphosphate + Isopentenyl diphosphate <=> Geranyl diphosphate. Dimethylallyl diphosphate + Isopentenyl diphosphate <=> Diphosphate + Geranyl diphosphate (R01658, EC 2.5.1.1). Catalysed by geranylgeranyl diphosphate synthase, type I: AGRA3207_001029, AGRA3207_001323, AGRA3207_002491, AGRA3207_006789.
Step 2: Geranyl diphosphate + Isopentenyl diphosphate <=> trans,trans-Farnesyl diphosphate. Geranyl diphosphate + Isopentenyl diphosphate <=> Diphosphate + trans,trans-Farnesyl diphosphate (R02003, EC 2.5.1.10). Catalysed by geranylgeranyl diphosphate synthase, type I: AGRA3207_001029, AGRA3207_001323, AGRA3207_002491, AGRA3207_006789.
Step 3: trans,trans-Farnesyl diphosphate + Isopentenyl diphosphate <=> Geranylgeranyl diphosphate. trans,trans-Farnesyl diphosphate + Isopentenyl diphosphate <=> Diphosphate + Geranylgeranyl diphosphate (R02061, EC 2.5.1.29). Catalysed by geranylgeranyl diphosphate synthase, type I: AGRA3207_001029, AGRA3207_001323, AGRA3207_002491, AGRA3207_006789.

[Propanoyl-CoA metabolism, propanoyl-CoA => succinyl-CoA (module M00741, complete in this genome)]
Step 1: Propanoyl-CoA <=> (S)-Methylmalonyl-CoA. ATP + Propanoyl-CoA + HCO3- <=> ADP + Orthophosphate + (S)-Methylmalonyl-CoA (R01859, EC 6.4.1.3). Catalysed by acetyl-CoA/propionyl-CoA/long-chain acyl-CoA carboxylase, biotin carboxylase, biotin carboxyl carrier protein: AGRA3207_003048, AGRA3207_004554; propionyl-CoA/long-chain acyl-CoA carboxylase carboxyl transferase subunit: AGRA3207_003022; acyl-CoA carboxylase epsilon subunit: AGRA3207_003023.
Step 2: (S)-Methylmalonyl-CoA <=> (R)-Methylmalonyl-CoA. (R)-Methylmalonyl-CoA <=> (S)-Methylmalonyl-CoA (R02765, EC 5.1.99.1). Catalysed by methylmalonyl-CoA/ethylmalonyl-CoA epimerase: mce (AGRA3207_002630).
Step 3: (R)-Methylmalonyl-CoA <=> Succinyl-CoA (R00833, EC 5.4.99.2). Catalysed by methylmalonyl-CoA mutase: AGRA3207_007789, scpA (AGRA3207_007790).

[Pyruvate oxidation, pyruvate => acetyl-CoA (module M00307, complete in this genome)]
Step 1: Pyruvate + Thiamin diphosphate => 2-(alpha-Hydroxyethyl)thiamine diphosphate. Pyruvate + Thiamin diphosphate <=> 2-(alpha-Hydroxyethyl)thiamine diphosphate + CO2 (R00014, EC 1.2.4.1, 2.2.1.6). Catalysed by pyruvate dehydrogenase E1 component subunit alpha: pdhA (AGRA3207_001351); pyruvate dehydrogenase E1 component subunit beta: AGRA3207_001352; pyruvate dehydrogenase E1 component: aceE (AGRA3207_001530); acetolactate synthase I/III small subunit: ilvN.
Step 2: 2-(alpha-Hydroxyethyl)thiamine diphosphate + Enzyme N6-(lipoyl)lysine <=> [Dihydrolipoyllysine-residue acetyltransferase] S-acetyldihydrolipoyllysine + Thiamin diphosphate (R03270, EC 1.2.4.1). Catalysed by pyruvate dehydrogenase E1 component subunit alpha: pdhA; pyruvate dehydrogenase E1 component subunit beta: AGRA3207_001352; pyruvate dehydrogenase E1 component: aceE.
Step 3: [Dihydrolipoyllysine-residue acetyltransferase] S-acetyldihydrolipoyllysine => Acetyl-CoA + Enzyme N6-(dihydrolipoyl)lysine. Acetyl-CoA + Enzyme N6-(dihydrolipoyl)lysine <=> CoA + [Dihydrolipoyllysine-residue acetyltransferase] S-acetyldihydrolipoyllysine (R02569, EC 2.3.1.12). Catalysed by pyruvate dehydrogenase E2 component (dihydrolipoyllysine-residue acetyltransferase): AGRA3207_001353, sucB (AGRA3207_006699).
